Urea cycle in Vibrio parahaemolyticus BB22OP
Subsystem of AGORA2 Vibrio parahaemolyticus BB22OP, a genome-scale metabolic model of Vibrio parahaemolyticus BB22OP, version 2.01. It holds 8 reactions and 15 genes.

1. N-acetylglutamate synthase (ACGS), EC 2.3.1.1
   Acetyl-CoA + L-glutamate -> N-acetyl-L-glutamate(2-) + Coenzyme A + proton  (cytosol)
   Genes: 1211705.3.2240_1.peg or 1211705.3.2658_26_1.peg

2. Acetylornithine deacetylase, reversible (ACODAr), EC 3.5.1.14, 3.5.1.16
   N(2)-acetyl-L-ornithine + Water <-> Acetate + Ornithine  (cytosol)
   Genes: 1211705.3.1646_14.peg or 1211705.3.2697_8_10.peg or 1211705.3.2697_8_10.peg or 1211705.3.3904.peg

3. Glycine Amidinotransferase, Cytosolic (GLYAMDTRc), EC 2.1.4.1
   L-arginine + Glycine <-> guanidinoacetic acid + Ornithine  (cytosol)
   Genes: VPBB_RS22420 or WP_005477127.1 or VPBB_RS20655 or WP_005463537.1

4. ornithine carbamoyltransferase (OCBT), EC 2.1.3.3
   Carbamoyl phosphate + Ornithine <-> L-citrulline + proton + hydrogenphosphate  (cytosol)
   Genes: 1211705.3.2514_21.peg

5. Ornithine Decarboxylase (ORNDC), EC 4.1.1.17
   proton + Ornithine -> Carbon dioxide + Putrescine  (cytosol)
   Genes: VPBB_RS22745 or (WP_005459130.1 or VPBB_RS14625)

6. N-acetyl-g-glutamyl-phosphate reductase (AGPR), EC 1.2.1.38
   2-acetamido-5-oxopentanoate + Nicotinamide adenine dinucleotide phosphate + hydrogenphosphate <-> N-acetyl-L-gamma-glutamyl phosphate(3-) + proton + Nicotinamide adenine dinucleotide phosphate - reduced  (cytosol)
   Genes: 1211705.3.2660_5.peg

7. Arginase (ARGN), EC 3.5.3.1
   L-arginine + Water -> Ornithine + Urea  (cytosol)
   Genes: WP_005482584.1

8. L-Glutamate 5-Semialdehyde Dehydratase (Spontaneous) (G5SADs)
   L-Glutamate 5-semialdehyde -> 1-Pyrroline-5-carboxylate + Water + proton  (cytosol)

Genes: 1211705.3.2240_1.peg, 1211705.3.2658_26_1.peg, 1211705.3.1646_14.peg, 1211705.3.2697_8_10.peg, 1211705.3.3904.peg, 1211705.3.2660_5.peg, WP_005482584.1, VPBB_RS22420, WP_005477127.1, VPBB_RS20655, WP_005463537.1, 1211705.3.2514_21.peg, VPBB_RS22745, WP_005459130.1, VPBB_RS14625